One carbon pool by folate in an organism or community that the file does not name
Subsystem of bin14.fa_assembly.RAST.mdl (vicru93/Community-scale-metabolic-modelling-in-AD), a genome-scale metabolic model of an organism or community that the file does not name. It holds 10 reactions and 18 genes.
The model file names no subsystems; reactions are grouped by the subsystem or pathway that their identifiers have in BiGG, VMH, KEGG or MetaCyc, so a group may be only a fragment of its pathway.

1. 5-methyltetrahydrofolate:NADP+ oxidoreductase (rxn00910_c0), EC 1.5.1.20
   NADP + 5-Methyltetrahydrofolate <-> NADPH + H+ + 5-10-Methylenetetrahydrofolate  (cytosol)
   Genes: bin14.fa_assembly.RAST.CDS.1096 and bin14.fa_assembly.RAST.CDS.2116 and bin14.fa_assembly.RAST.CDS.1096_mRNA and bin14.fa_assembly.RAST.CDS.2116_mRNA

2. 5,10-methylenetetrahydrofolate:NADP+ oxidoreductase (rxn00907_c0), EC 1.5.1.5
   NADP + 5-10-Methylenetetrahydrofolate <-> NADPH + 5-10-Methenyltetrahydrofolate  (cytosol)
   Genes: bin14.fa_assembly.RAST.CDS.2063 and bin14.fa_assembly.RAST.CDS.91

3. 5,10-Methenyltetrahydrofolate 5-hydrolase(decyclizing) (rxn01211_c0), EC 3.5.4.9
   H2O + 5-10-Methenyltetrahydrofolate <-> H+ + 10-Formyltetrahydrofolate  (cytosol)
   Genes: bin14.fa_assembly.RAST.CDS.2063 and bin14.fa_assembly.RAST.CDS.91

4. 5-Formiminotetrahydrofolate ammonia-lyase (cyclizing) (rxn01654_c0), EC 4.3.1.4
   NH3 + 5-10-Methenyltetrahydrofolate -> 2 H+ + 5-Formiminotetrahydrofolate  (cytosol)
   Genes: bin14.fa_assembly.RAST.CDS.1343 and bin14.fa_assembly.RAST.CDS.1358

5. rxn03005 (rxn03005_c0), EC 2.1.2.2
   2 H+ + Tetrahydrofolate + N-Formyl-GAR <-> H2O + 5-10-Methenyltetrahydrofolate + GAR  (cytosol)
   Genes: bin14.fa_assembly.RAST.CDS.570_mRNA and bin14.fa_assembly.RAST.CDS.570

6. S-Aminomethyldihydrolipoylprotein:(6S)-tetrahydrofolate aminomethyltransferase (ammonia-forming) (rxn01652_c0), EC 2.1.2.10
   H2O + 5-10-Methenyltetrahydrofolate <-> H+ + 5-Formyltetrahydrofolate  (cytosol)
   Genes: bin14.fa_assembly.RAST.CDS.1049 and bin14.fa_assembly.RAST.CDS.1049_mRNA

7. 5-methyltetrahydrofolate:NAD+ oxidoreductase (rxn04954_c0), EC 1.5.1.20
   NAD + 5-Methyltetrahydrofolate <-> NADH + H+ + 5-10-Methylenetetrahydrofolate  (cytosol)
   Genes: bin14.fa_assembly.RAST.CDS.1096 and bin14.fa_assembly.RAST.CDS.2116 and bin14.fa_assembly.RAST.CDS.1096_mRNA and bin14.fa_assembly.RAST.CDS.2116_mRNA

8. Formate:tetrahydrofolate ligase (ADP-forming) (rxn00690_c0), EC 6.3.4.3
   ATP + Formate + Tetrahydrofolate -> ADP + Phosphate + 10-Formyltetrahydrofolate  (cytosol)
   Genes: bin14.fa_assembly.RAST.CDS.257 and bin14.fa_assembly.RAST.CDS.257_mRNA

9. 5,6,7,8-Tetrahydrofolate:NADP+ oxidoreductase (rxn00686_c0), EC 1.5.1.3
   NADP + Tetrahydrofolate <-> NADPH + H+ + Dihydrofolate  (cytosol)
   Genes: bin14.fa_assembly.RAST.CDS.1839 and bin14.fa_assembly.RAST.CDS.1320 and bin14.fa_assembly.RAST.CDS.1839_mRNA and bin14.fa_assembly.RAST.CDS.1320_mRNA

10. Dihydrofolate:NADP+ oxidoreductase (rxn01602_c0), EC 1.5.1.3
   NADP + Dihydrofolate <-> NADPH + H+ + Folate  (cytosol)
   Genes: bin14.fa_assembly.RAST.CDS.1839 and bin14.fa_assembly.RAST.CDS.1320 and bin14.fa_assembly.RAST.CDS.1839_mRNA and bin14.fa_assembly.RAST.CDS.1320_mRNA

Genes: bin14.fa_assembly.RAST.CDS.1096, bin14.fa_assembly.RAST.CDS.2116, bin14.fa_assembly.RAST.CDS.1096_mRNA, bin14.fa_assembly.RAST.CDS.2116_mRNA, bin14.fa_assembly.RAST.CDS.2063, bin14.fa_assembly.RAST.CDS.91, bin14.fa_assembly.RAST.CDS.1343, bin14.fa_assembly.RAST.CDS.1358, bin14.fa_assembly.RAST.CDS.257, bin14.fa_assembly.RAST.CDS.257_mRNA, bin14.fa_assembly.RAST.CDS.570_mRNA, bin14.fa_assembly.RAST.CDS.570, bin14.fa_assembly.RAST.CDS.1049, bin14.fa_assembly.RAST.CDS.1049_mRNA, bin14.fa_assembly.RAST.CDS.1839, bin14.fa_assembly.RAST.CDS.1320, bin14.fa_assembly.RAST.CDS.1839_mRNA, bin14.fa_assembly.RAST.CDS.1320_mRNA